MGYG000311580.gff (ParkinsonLab/ChickenGIT_modeling): L-proline biosynthesis I
Organism: an organism or community that the file does not name
3 reactions and 2 genes.

1. ATP:L-glutamate 5-phosphotransferase (rxn00179_c0), EC 2.7.2.11
   ATP + L-Glutamate <=> ADP + L-Glutamyl 5-phosphate  (cytosol)
   Genes: MGYG000311580_2_7506_6739

2. L-glutamate-5-semialdehyde:NADP+ 5-oxidoreductase (phosphorylating) (rxn02373_c0), EC 1.2.1.41
   H+ + NADPH + L-Glutamyl 5-phosphate => Phosphate + NADP + L-Glutamate5-semialdehyde  (cytosol)
   Genes: MGYG000311580_2_6736_5483

3. (S)-4-Amino-5-oxopentanoate:NADP+ 5-oxidoreductase (rxn02990_c0), EC 1.2.1.41
   NADPH + L-Glutamyl 1-phosphate => Phosphate + NADP + L-Glutamate1-semialdehyde  (cytosol)
   Genes: MGYG000311580_2_6736_5483

Genes: MGYG000311580_2_7506_6739, MGYG000311580_2_6736_5483